modelJoint_HS_ALL_c400 (opencobra/cobratoolbox): Glycerophospholipid Metabolism (part 4 of 6)
Organism: Bacteroides thetaiotaomicron VPI-5482
1442 reactions and 282 genes.

709. glycerol-3-phosphate acyltransferase (C14:1)
   ESglyc3p + EStdeacp -> ES1tdec7eg3p + ESacp  (cytosol)
   Genes: ECs5024

710. 1-tetradec-7-enoyl-sn-glycerol 3-phosphate O-acyltransferase (n-C14:1)
   ES1tdec7eg3p + EStdeacp -> ESacp + ESpa141  (cytosol)
   Genes: ECs3902

711. Phosphatidate phosphatase (n-C14:1)
   ESh2o + ESpa141 -> ES12dgr141 + ESpi  (cytosol)
   Genes: ECs4755

712. diacylglycerol kinase (n-C14:1)
   ES12dgr141 + ESatp -> ESadp + ESh + ESpa141  (cytosol)
   Genes: (ECs5025) or (ECs1316)

713. glycerol-3-phosphate acyltransferase (C16:0)
   ESglyc3p + ESpalmacp -> ES1hdecg3p + ESacp  (cytosol)
   Genes: ECs5024

714. 1-hexadecanoyl-sn-glycerol 3-phosphate O-acyltransferase (n-C16:0)
   ES1hdecg3p + ESpalmacp -> ESacp + ESpa160  (cytosol)
   Genes: ECs3902

715. Phosphatidate phosphatase (n-C16:0)
   ESh2o + ESpa160 -> ES12dgr160 + ESpi  (cytosol)
   Genes: ECs4755

716. diacylglycerol kinase (n-C16:0)
   ES12dgr160 + ESatp -> ESadp + ESh + ESpa160  (cytosol)
   Genes: (ECs5025) or (ECs1316)

717. glycerol-3-phosphate acyltransferase (C16:1)
   ESglyc3p + EShdeacp -> ES1hdec9eg3p + ESacp  (cytosol)
   Genes: ECs5024

718. 1-hexadec-7-enoyl-sn-glycerol 3-phosphate O-acyltransferase (n-C16:1)
   ES1hdec9eg3p + EShdeacp -> ESacp + ESpa161  (cytosol)
   Genes: ECs3902

719. Phosphatidate phosphatase (n-C16:1)
   ESh2o + ESpa161 -> ES12dgr161 + ESpi  (cytosol)
   Genes: ECs4755

720. diacylglycerol kinase (n-C16:1)
   ES12dgr161 + ESatp -> ESadp + ESh + ESpa161  (cytosol)
   Genes: (ECs5025) or (ECs1316)

721. glycerol-3-phosphate acyltransferase (C18:0)
   ESglyc3p + ESocdcaacp -> ES1odecg3p + ESacp  (cytosol)
   Genes: ECs5024

722. 1-octadecanoyl-sn-glycerol 3-phosphate O-acyltransferase (n-C18:0)
   ES1odecg3p + ESocdcaacp -> ESacp + ESpa180  (cytosol)
   Genes: ECs3902

723. Phosphatidate phosphatase (n-C18:0)
   ESh2o + ESpa180 -> ES12dgr180 + ESpi  (cytosol)
   Genes: ECs4755

724. diacylglycerol kinase (n-C18:0)
   ES12dgr180 + ESatp -> ESadp + ESh + ESpa180  (cytosol)
   Genes: (ECs5025) or (ECs1316)

725. glycerol-3-phosphate acyltransferase (C18:1)
   ESglyc3p + ESocteacp -> ES1odec11eg3p + ESacp  (cytosol)
   Genes: ECs5024

726. 1-octadec-7-enoyl-sn-glycerol 3-phosphate O-acyltransferase (n-C18:1)
   ES1odec11eg3p + ESocteacp -> ESacp + ESpa181  (cytosol)
   Genes: ECs3902

727. Phosphatidylglycerol synthase (n-C12:0)
   EScdpdddecg + ESglyc3p -> EScmp + ESh + ESpgp120  (cytosol)
   Genes: ECs5024

728. phosphatidylglycerol phosphate phosphatase (n-C14:0)
   ESh2o + ESpgp120 -> ESpg120 + ESpi  (cytosol)
   Genes: (ECs1851) or (ECs0471)

729. Lysophospholipase L2 (acyltransferase, 2-acyl-glycerophosphoethanolamine, n-C12:0)
   ES2agpe120 + ESpg120 -> ESapg120 + ESg3pe  (cytosol)
   Genes: ECs4755

730. Lysophospholipase L2 (acyltransferase, 2-acyl-glycerophosphoglycerol, n-C12:0)
   ES2agpg120 + ESpg120 -> ESapg120 + ESg3pg  (cytosol)
   Genes: ECs4755

731. Glycerophosphodiester phosphodiesterase (Glycerophosphoglycerol)
   ESg3pg + ESh2o -> ESglyc + ESglyc3p + ESh  (cytosol)
   Genes: ECs4295

732. Phosphatidylglycerol synthase (n-C14:0)
   EScdpdtdecg + ESglyc3p -> EScmp + ESh + ESpgp140  (cytosol)
   Genes: ECs5024

733. phosphatidylglycerol phosphate phosphatase (n-C14:0)
   ESh2o + ESpgp140 -> ESpg140 + ESpi  (cytosol)
   Genes: (ECs0471) or (ECs1851)

734. Lysophospholipase L2 (acyltransferase, 2-acyl-glycerophosphoethanolamine, n-C14:0)
   ES2agpe140 + ESpg140 -> ESapg140 + ESg3pe  (cytosol)
   Genes: ECs4755

735. Lysophospholipase L2 (acyltransferase, 2-acyl-glycerophosphoglycerol, n-C14:0)
   ES2agpg140 + ESpg140 -> ESapg140 + ESg3pg  (cytosol)
   Genes: ECs4755

736. Phosphatidylglycerol synthase (n-C14:1)
   EScdpdtdec7eg + ESglyc3p -> EScmp + ESh + ESpgp141  (cytosol)
   Genes: ECs5024

737. phosphatidylglycerol phosphate phosphatase (n-C14:1)
   ESh2o + ESpgp141 -> ESpg141 + ESpi  (cytosol)
   Genes: (ECs1851) or (ECs0471)

738. Lysophospholipase L2 (acyltransferase, 2-acyl-glycerophosphoethanolamine, n-C14:1)
   ES2agpe141 + ESpg141 -> ESapg141 + ESg3pe  (cytosol)
   Genes: ECs4755

739. Lysophospholipase L2 (acyltransferase, 2-acyl-glycerophosphoglycerol, n-C14:1)
   ES2agpg141 + ESpg141 -> ESapg141 + ESg3pg  (cytosol)
   Genes: ECs4755

740. Phosphatidylglycerol synthase (n-C16:0)
   EScdpdhdecg + ESglyc3p -> EScmp + ESh + ESpgp160  (cytosol)
   Genes: ECs5024

741. phosphatidylglycerol phosphate phosphatase (n-C16:0)
   ESh2o + ESpgp160 -> ESpg160 + ESpi  (cytosol)
   Genes: (ECs0471) or (ECs1851)

742. Lysophospholipase L2 (acyltransferase, 2-acyl-glycerophosphoethanolamine, n-C16:0)
   ES2agpe160 + ESpg160 -> ESapg160 + ESg3pe  (cytosol)
   Genes: ECs4755

743. Lysophospholipase L2 (acyltransferase, 2-acyl-glycerophosphoglycerol, n-C16:0)
   ES2agpg160 + ESpg160 -> ESapg160 + ESg3pg  (cytosol)
   Genes: ECs4755

744. Phosphatidylglycerol synthase (n-C16:1)
   EScdpdhdec9eg + ESglyc3p -> EScmp + ESh + ESpgp161  (cytosol)
   Genes: ECs5024

745. phosphatidylglycerol phosphate phosphatase (n-C16:1)
   ESh2o + ESpgp161 -> ESpg161 + ESpi  (cytosol)
   Genes: (ECs0471) or (ECs1851)

746. cyclopropane fatty acid synthase (Phosphatidylglycerol, n-C16:0)
   2 ESamet + ESpg161 -> 2 ESahcys + EScpg160 + 2 ESh  (cytosol)
   Genes: ECs4874

747. Lysophospholipase L2 (acyltransferase, 2-acyl-glycerophosphoethanolamine, n-C16:1)
   ES2agpe161 + ESpg161 -> ESapg161 + ESg3pe  (cytosol)
   Genes: ECs4755

748. Lysophospholipase L2 (acyltransferase, 2-acyl-glycerophosphoglycerol, n-C16:1)
   ES2agpg161 + ESpg161 -> ESapg161 + ESg3pg  (cytosol)
   Genes: ECs4755

749. Phosphatidylglycerol synthase (n-C18:0)
   EScdpdodecg + ESglyc3p -> EScmp + ESh + ESpgp180  (cytosol)
   Genes: ECs5037

750. phosphatidylglycerol phosphate phosphatase (n-C18:0)
   ESh2o + ESpgp180 -> ESpg180 + ESpi  (cytosol)
   Genes: (ECs1851) or (ECs0471)

751. Lysophospholipase L2 (acyltransferase, 2-acyl-glycerophosphoethanolamine, n-C18:0)
   ES2agpe180 + ESpg180 -> ESapg180 + ESg3pe  (cytosol)
   Genes: ECs4755

752. Lysophospholipase L2 (acyltransferase, 2-acyl-glycerophosphoglycerol, n-C18:0)
   ES2agpg180 + ESpg180 -> ESapg180 + ESg3pg  (cytosol)
   Genes: ECs4755

753. Lysophospholipase L2 (acyltransferase, 2-acyl-glycerophosphoglycerol, n-C18:1)
   ES2agpg181 + ESpg181 -> ESapg181 + ESg3pg  (cytosol)
   Genes: ECs4755

754. Phosphatidylserine syntase (n-C18:1)
   EScdpdodec11eg + ESser-L -> EScmp + ESh + ESps181  (cytosol)
   Genes: ECs3452

755. Phosphatidylserine syntase (n-C18:0)
   EScdpdodecg + ESser-L -> EScmp + ESh + ESps180  (cytosol)
   Genes: ECs3452

756. Phosphatidylserine syntase (n-C16:1)
   EScdpdhdec9eg + ESser-L -> EScmp + ESh + ESps161  (cytosol)
   Genes: ECs3452

757. Phosphatidylserine syntase (n-C16:0)
   EScdpdhdecg + ESser-L -> EScmp + ESh + ESps160  (cytosol)
   Genes: ECs3452

758. Phosphatidylserine syntase (n-C14:1)
   EScdpdtdec7eg + ESser-L -> EScmp + ESh + ESps141  (cytosol)
   Genes: ECs3452

759. Phosphatidylserine syntase (n-C14:0)
   EScdpdtdecg + ESser-L -> EScmp + ESh + ESps140  (cytosol)
   Genes: ECs3452

760. Phosphatidate phosphatase (n-C12:0)
   ESh2o + ESpa120 -> ES12dgr120 + ESpi  (cytosol)
   Genes: ECs4751

761. diacylglycerol kinase (n-C12:0)
   ES12dgr120 + ESatp -> ESadp + ESh + ESpa120  (cytosol)
   Genes: (ECs5025) or (ECs1316)

762. Phosphatidylserine syntase (n-C12:0)
   EScdpdddecg + ESser-L -> EScmp + ESh + ESps120  (cytosol)
   Genes: ECs3452

763. Glycerophosphodiester phosphodiesterase (Glycerophosphocholine)
   ESg3pc + ESh2o -> ESchol + ESglyc3p + ESh  (compartment p)
   Genes: ECs5191

764. Glycerophosphodiester phosphodiesterase (Glycerophosphoserine)
   ESg3ps + ESh2o -> ESglyc3p + ESh + ESser-L  (cytosol)
   Genes: ECs4295

765. Glycerophosphodiester phosphodiesterase (Glycerophosphoserine)
   ESg3ps + ESh2o -> ESglyc3p + ESh + ESser-L  (compartment p)
   Genes: ECs5210

766. Glycerophosphodiester phosphodiesterase (Glycerophosphoinositol)
   ESg3pi + ESh2o -> ESglyc3p + ESh + ESinost  (cytosol)
   Genes: ECs4295

767. Glycerophosphodiester phosphodiesterase (Glycerophosphoinositol)
   ESg3pi + ESh2o -> ESglyc3p + ESh + ESinost  (compartment p)
   Genes: ECs5219

768. Lysophospholipase L2 (2-acylglycerophosphotidate, n-C12:0)
   ES2ddecg3p + ESh2o -> ESddca + ESglyc3p + 2 ESh  (cytosol)
   Genes: ECs4755

769. 2-acyl-glycerophospho-ethanolamine acyltransferase (n-C12:0)
   ES2agpe120 + ESatp + ESddca -> ESamp + ESpe120 + ESppi  (cytosol)
   Genes: ECs3693

770. 2-acyl-glycerophospho-glycerol acyltransferase (n-C12:0)
   ES2agpg120 + ESatp + ESddca -> ESamp + ESpg120 + ESppi  (cytosol)
   Genes: ECs3693

771. Lysophospholipase L2 (2-acylglycerophosphotidate, n-C14:0)
   ES2tdecg3p + ESh2o -> ESglyc3p + 2 ESh + ESttdca  (cytosol)
   Genes: ECs4755

772. 2-acyl-glycerophospho-ethanolamine acyltransferase (n-C14:0)
   ES2agpe140 + ESatp + ESttdca -> ESamp + ESpe140 + ESppi  (cytosol)
   Genes: ECs3693

773. 2-acyl-glycerophospho-glycerol acyltransferase (n-C14:0)
   ES2agpg140 + ESatp + ESttdca -> ESamp + ESpg140 + ESppi  (cytosol)
   Genes: ECs3693

774. Lysophospholipase L2 (2-acylglycerophosphotidate, n-C14:1)
   ES2tdec7eg3p + ESh2o -> ESglyc3p + 2 ESh + ESttdcea  (cytosol)
   Genes: ECs4755

775. 2-acyl-glycerophospho-ethanolamine acyltransferase (n-C14:1)
   ES2agpe141 + ESatp + ESttdcea -> ESamp + ESpe141 + ESppi  (cytosol)
   Genes: ECs3693

776. 2-acyl-glycerophospho-glycerol acyltransferase (n-C14:1)
   ES2agpg141 + ESatp + ESttdcea -> ESamp + ESpg141 + ESppi  (cytosol)
   Genes: ECs3693

777. Lysophospholipase L2 (2-acylglycerophosphotidate, n-C16:0)
   ES2hdecg3p + ESh2o -> ESglyc3p + 2 ESh + EShdca  (cytosol)
   Genes: ECs4755

778. 2-acyl-glycerophospho-ethanolamine acyltransferase (n-C16:0)
   ES2agpe160 + ESatp + EShdca -> ESamp + ESpe160 + ESppi  (cytosol)
   Genes: ECs3693

779. 2-acyl-glycerophospho-glycerol acyltransferase (n-C16:0)
   ES2agpg160 + ESatp + EShdca -> ESamp + ESpg160 + ESppi  (cytosol)
   Genes: ECs3693

780. Lysophospholipase L2 (2-acylglycerophosphotidate, n-C16:1)
   ES2hdec9eg3p + ESh2o -> ESglyc3p + 2 ESh + EShdcea  (cytosol)
   Genes: ECs4755

781. 2-acyl-glycerophospho-ethanolamine acyltransferase (n-C16:1)
   ES2agpe161 + ESatp + EShdcea -> ESamp + ESpe161 + ESppi  (cytosol)
   Genes: ECs3693

782. 2-acyl-glycerophospho-glycerol acyltransferase (n-C16:1)
   ES2agpg161 + ESatp + EShdcea -> ESamp + ESpg161 + ESppi  (cytosol)
   Genes: ECs3693

783. Lysophospholipase L2 (2-acylglycerophosphotidate, n-C18:0)
   ES2odecg3p + ESh2o -> ESglyc3p + 2 ESh + ESocdca  (cytosol)
   Genes: ECs4755

784. 2-acyl-glycerophospho-ethanolamine acyltransferase (n-C18:0)
   ES2agpe180 + ESatp + ESocdca -> ESamp + ESpe180 + ESppi  (cytosol)
   Genes: ECs3693

785. 2-acyl-glycerophospho-glycerol acyltransferase (n-C18:0)
   ES2agpg180 + ESatp + ESocdca -> ESamp + ESpg180 + ESppi  (cytosol)
   Genes: ECs3693

786. Lysophospholipase L2 (2-acylglycerophosphotidate, n-C18:1)
   ES2odec11eg3p + ESh2o -> ESglyc3p + 2 ESh + ESocdcea  (cytosol)
   Genes: ECs4755

787. 2-acyl-glycerophospho-ethanolamine acyltransferase (n-C18:1)
   ES2agpe181 + ESatp + ESocdcea -> ESamp + ESpe181 + ESppi  (cytosol)
   Genes: ECs3693

788. 2-acyl-glycerophospho-glycerol acyltransferase (n-C18:1)
   ES2agpg181 + ESatp + ESocdcea -> ESamp + ESpg181 + ESppi  (cytosol)
   Genes: ECs3693

789. Lysophospholipase L2 (2-acylglycerophosphoethanolamine, n-C12:0)
   ES2agpe120 + ESh2o -> ESddca + ESg3pe + ESh  (cytosol)
   Genes: ECs4755

790. Lysophospholipase L2 (2-acylglycerophosphoethanolamine, n-C14:0)
   ES2agpe140 + ESh2o -> ESg3pe + ESh + ESttdca  (cytosol)
   Genes: ECs4755

791. Lysophospholipase L2 (2-acylglycerophosphoethanolamine, n-C14:1)
   ES2agpe141 + ESh2o -> ESg3pe + ESh + ESttdcea  (cytosol)
   Genes: ECs4755

792. Lysophospholipase L2 (2-acylglycerophosphoethanolamine, n-C16:0)
   ES2agpe160 + ESh2o -> ESg3pe + ESh + EShdca  (cytosol)
   Genes: ECs4755

793. Lysophospholipase L2 (2-acylglycerophosphoethanolamine, n-C16:1)
   ES2agpe161 + ESh2o -> ESg3pe + ESh + EShdcea  (cytosol)
   Genes: ECs4755

794. Lysophospholipase L2 (2-acylglycerophosphoethanolamine, n-C18:0)
   ES2agpe180 + ESh2o -> ESg3pe + ESh + ESocdca  (cytosol)
   Genes: ECs4755

795. Lysophospholipase L2 (2-acylglycerophosphoethanolamine, n-C18:1)
   ES2agpe181 + ESh2o -> ESg3pe + ESh + ESocdcea  (cytosol)
   Genes: ECs4755

796. Lysophospholipase L2 (2-acylglycerophosphoglycerol, n-C12:0)
   ES2agpg120 + ESh2o -> ESddca + ESg3pg + ESh  (cytosol)
   Genes: ECs4755

797. Lysophospholipase L2 (2-acylglycerophosphoglycerol, n-C14:0)
   ES2agpg140 + ESh2o -> ESg3pg + ESh + ESttdca  (cytosol)
   Genes: ECs4755

798. Lysophospholipase L2 (2-acylglycerophosphoglycerol, n-C14:1)
   ES2agpg141 + ESh2o -> ESg3pg + ESh + ESttdcea  (cytosol)
   Genes: ECs4755

799. Lysophospholipase L2 (2-acylglycerophosphoglycerol, n-C16:0)
   ES2agpg160 + ESh2o -> ESg3pg + ESh + EShdca  (cytosol)
   Genes: ECs4755

800. Lysophospholipase L2 (2-acylglycerophosphoglycerol, n-C16:1)
   ES2agpg161 + ESh2o -> ESg3pg + ESh + EShdcea  (cytosol)
   Genes: ECs4755

801. Lysophospholipase L2 (2-acylglycerophosphoglycerol, n-C18:0)
   ES2agpg180 + ESh2o -> ESg3pg + ESh + ESocdca  (cytosol)
   Genes: ECs4755

802. Lysophospholipase L2 (2-acylglycerophosphoglycerol, n-C18:1)
   ES2agpg181 + ESh2o -> ESg3pg + ESh + ESocdcea  (cytosol)
   Genes: ECs4755

803. phosphatidylglycerol phosphate phosphatase (periplasm, n-C14:0)
   ESh2o + ESpgp120 -> ESpg120 + ESpi  (compartment p)
   Genes: (ECs1851) or (ECs0471)

804. cardiolipin synthase (periplasmic, n-C12:0)
   2 ESpg120 <-> ESclpn120 + ESglyc  (compartment p)
   Genes: (ECs1749) or (ECs0867)

805. cardiolipin hydrolase (periplasm, n-C12:0)
   ESclpn120 + ESh2o -> ESh + ESpa120 + ESpg120  (compartment p)
   Genes: NONE

806. Phosphatidate phosphatase (periplasmic, n-C12:0)
   ESh2o + ESpa120 -> ES12dgr120 + ESpi  (compartment p)
   Genes: ECs4751

807. Phospholipase A1 (phosphatidate, n-C12:0) (periplasm)
   ESh2o + ESpa120 -> ES2ddecg3p + ESddca  (compartment p)
   Genes: ECs4751

808. Phospholipase A2 (phosphatidate, n-C12:0) (periplasm)
   ESh2o + ESpa120 -> ES1ddecg3p + ESddca + ESh  (compartment p)
   Genes: ECs4751

809. Lysophospholipase L1 (2-acylglycerophosphotidate, n-C12:0) (periplasm)
   ES1ddecg3p + ESh2o -> ESddca + ESglyc3p + ESh  (compartment p)
   Genes: ECs3996

810. Phospholipase A1 (phosphatidylglycerol, n-C12:0) (periplasm)
   ESh2o + ESpg120 -> ES2agpg120 + ESddca + ESh  (compartment p)
   Genes: ECs4751

811. Phospholipase A2 (phosphatidylglycerol, n-C12:0) (periplasm)
   ESh2o + ESpg120 -> ES1agpg120 + ESddca + ESh  (compartment p)
   Genes: ECs4751

812. Lysophospholipase L1 (2-acylglycerophosphoglycerol, n-C12:0) (periplasm)
   ES1agpg120 + ESh2o -> ESddca + ESg3pg + ESh  (compartment p)
   Genes: ECs4097

813. Glycerophosphodiester phosphodiesterase (Glycerophosphoglycerol)
   ESg3pg + ESh2o -> ESglyc3p + ESglyc + ESh  (compartment p)
   Genes: ECs5216

814. cardiolipin synthase (periplasmic, n-C14:0)
   2 ESpg140 <-> ESclpn140 + ESglyc  (compartment p)
   Genes: (ECs1749) or (ECs0867)

815. cardiolipin hydrolase (periplasm, n-C14:0)
   ESclpn140 + ESh2o -> ESh + ESpa140 + ESpg140  (compartment p)
   Genes: NONE

816. Phosphatidate phosphatase (periplasmic, n-C14:0)
   ESh2o + ESpa140 -> ES12dgr140 + ESpi  (compartment p)
   Genes: ECs4751

817. Phospholipase A1 (phosphatidate, n-C14:0) (periplasm)
   ESh2o + ESpa140 -> ES2tdecg3p + ESttdca  (compartment p)
   Genes: ECs4751

818. Phospholipase A2 (phosphatidate, n-C14:0) (periplasm)
   ESh2o + ESpa140 -> ES1tdecg3p + ESh + ESttdca  (compartment p)
   Genes: ECs4751

819. Lysophospholipase L1 (2-acylglycerophosphotidate, n-C14:0) (periplasm)
   ES1tdecg3p + ESh2o -> ESglyc3p + ESh + ESttdca  (compartment p)
   Genes: ECs4002

820. Phospholipase A1 (phosphatidylglycerol, n-C14:0) (periplasm)
   ESh2o + ESpg140 -> ES2agpg140 + ESh + ESttdca  (compartment p)
   Genes: ECs4751

821. Phospholipase A2 (phosphatidylglycerol, n-C14:0) (periplasm)
   ESh2o + ESpg140 -> ES1agpg140 + ESh + ESttdca  (compartment p)
   Genes: ECs4751

822. Lysophospholipase L1 (2-acylglycerophosphoglycerol, n-C14:0) (periplasm)
   ES1agpg140 + ESh2o -> ESg3pg + ESh + ESttdca  (compartment p)
   Genes: ECs4098

823. cardiolipin synthase (periplasmic, n-C14:1)
   2 ESpg141 <-> ESclpn141 + ESglyc  (compartment p)
   Genes: (ECs1749) or (ECs0867)

824. cardiolipin hydrolase (periplasm, n-C14:1)
   ESclpn141 + ESh2o -> ESh + ESpa141 + ESpg141  (compartment p)
   Genes: NONE

825. Phosphatidate phosphatase (periplasmic, n-C14:1)
   ESh2o + ESpa141 -> ES12dgr141 + ESpi  (compartment p)
   Genes: ECs4755

826. Phospholipase A1 (phosphatidate, n-C14:1) (periplasm)
   ESh2o + ESpa141 -> ES2tdec7eg3p + ESttdcea  (compartment p)
   Genes: ECs4751

827. Phospholipase A2 (phosphatidate, n-C14:1) (periplasm)
   ESh2o + ESpa141 -> ES1tdec7eg3p + ESh + ESttdcea  (compartment p)
   Genes: ECs4751

828. Lysophospholipase L1 (2-acylglycerophosphotidate, n-C14:1) (periplasm)
   ES1tdec7eg3p + ESh2o -> ESglyc3p + ESh + ESttdcea  (compartment p)
   Genes: ECs4004

829. Phospholipase A1 (phosphatidylglycerol, n-C14:1) (periplasm)
   ESh2o + ESpg141 -> ES2agpg141 + ESh + ESttdcea  (compartment p)
   Genes: ECs4751

830. Phospholipase A2 (phosphatidylglycerol, n-C14:1) (periplasm)
   ESh2o + ESpg141 -> ES1agpg141 + ESh + ESttdcea  (compartment p)
   Genes: ECs4751

831. Lysophospholipase L1 (2-acylglycerophosphoglycerol, n-C14:1) (periplasm)
   ES1agpg141 + ESh2o -> ESg3pg + ESh + ESttdcea  (compartment p)
   Genes: ECs4109

832. cardiolipin synthase (periplasmic, n-C16:0)
   2 ESpg160 <-> ESclpn160 + ESglyc  (compartment p)
   Genes: (ECs1749) or (ECs0867)

833. cardiolipin hydrolase (periplasm, n-C16:0)
   ESclpn160 + ESh2o -> ESh + ESpa160 + ESpg160  (compartment p)
   Genes: NONE

834. Phosphatidate phosphatase (periplasmic, n-C16:0)
   ESh2o + ESpa160 -> ES12dgr160 + ESpi  (compartment p)
   Genes: ECs4755

835. Phospholipase A1 (phosphatidate, n-C16:0) (periplasm)
   ESh2o + ESpa160 -> ES2hdecg3p + EShdca  (compartment p)
   Genes: ECs4751

836. Phospholipase A2 (phosphatidate, n-C16:0) (periplasm)
   ESh2o + ESpa160 -> ES1hdecg3p + ESh + EShdca  (compartment p)
   Genes: ECs4751

837. Lysophospholipase L1 (2-acylglycerophosphotidate, n-C16:0) (periplasm)
   ES1hdecg3p + ESh2o -> ESglyc3p + ESh + EShdca  (compartment p)
   Genes: ECs4006

838. Phospholipase A1 (phosphatidylglycerol, n-C16:0) (periplasm)
   ESh2o + ESpg160 -> ES2agpg160 + ESh + EShdca  (compartment p)
   Genes: ECs4751

839. Phospholipase A2 (phosphatidylglycerol, n-C16:0) (periplasm)
   ESh2o + ESpg160 -> ES1agpg160 + ESh + EShdca  (compartment p)
   Genes: ECs4751

840. Lysophospholipase L1 (2-acylglycerophosphoglycerol, n-C16:0) (periplasm)
   ES1agpg160 + ESh2o -> ESg3pg + ESh + EShdca  (compartment p)
   Genes: ECs4130

841. cardiolipin synthase (periplasmic, n-C16:1)
   2 ESpg161 <-> ESclpn161 + ESglyc  (compartment p)
   Genes: (ECs1749) or (ECs0867)

842. cardiolipin hydrolase (periplasm, n-C16:1)
   ESclpn161 + ESh2o -> ESh + ESpa161 + ESpg161  (compartment p)
   Genes: NONE

843. Phosphatidate phosphatase (periplasmic, n-C16:1)
   ESh2o + ESpa161 -> ES12dgr161 + ESpi  (compartment p)
   Genes: ECs4755

844. Phospholipase A1 (phosphatidate, n-C16:1) (periplasm)
   ESh2o + ESpa161 -> ES2hdec9eg3p + EShdcea  (compartment p)
   Genes: ECs4751

845. Phospholipase A2 (phosphatidate, n-C16:1) (periplasm)
   ESh2o + ESpa161 -> ES1hdec9eg3p + ESh + EShdcea  (compartment p)
   Genes: ECs4751

846. Lysophospholipase L1 (2-acylglycerophosphotidate, n-C16:1) (periplasm)
   ES1hdec9eg3p + ESh2o -> ESglyc3p + ESh + EShdcea  (compartment p)
   Genes: ECs4042

847. Phospholipase A1 (phosphatidylglycerol, n-C16:1) (periplasm)
   ESh2o + ESpg161 -> ES2agpg161 + ESh + EShdcea  (compartment p)
   Genes: ECs4751

848. Phospholipase A2 (phosphatidylglycerol, n-C16:1) (periplasm)
   ESh2o + ESpg161 -> ES1agpg161 + ESh + EShdcea  (compartment p)
   Genes: ECs4751

849. Lysophospholipase L1 (2-acylglycerophosphoglycerol, n-C16:1) (periplasm)
   ES1agpg161 + ESh2o -> ESg3pg + ESh + EShdcea  (compartment p)
   Genes: ECs4152

850. cardiolipin synthase (periplasmic, n-C18:0)
   2 ESpg180 <-> ESclpn180 + ESglyc  (compartment p)
   Genes: (ECs1749) or (ECs0867)

851. cardiolipin hydrolase (periplasm, n-C18:0)
   ESclpn180 + ESh2o -> ESh + ESpa180 + ESpg180  (compartment p)
   Genes: NONE

852. Phosphatidate phosphatase (periplasmic, n-C18:0)
   ESh2o + ESpa180 -> ES12dgr180 + ESpi  (compartment p)
   Genes: ECs4755

853. Phospholipase A1 (phosphatidate, n-C18:0) (periplasm)
   ESh2o + ESpa180 -> ES2odecg3p + ESocdca  (compartment p)
   Genes: ECs4751

854. Phospholipase A2 (phosphatidate, n-C18:0) (periplasm)
   ESh2o + ESpa180 -> ES1odecg3p + ESh + ESocdca  (compartment p)
   Genes: ECs4751

855. Lysophospholipase L1 (2-acylglycerophosphotidate, n-C18:0) (periplasm)
   ES1odecg3p + ESh2o -> ESglyc3p + ESh + ESocdca  (compartment p)
   Genes: ECs4052

856. Phospholipase A1 (phosphatidylglycerol, n-C18:0) (periplasm)
   ESh2o + ESpg180 -> ES2agpg180 + ESh + ESocdca  (compartment p)
   Genes: ECs4751

857. Phospholipase A2 (phosphatidylglycerol, n-C18:0) (periplasm)
   ESh2o + ESpg180 -> ES1agpg180 + ESh + ESocdca  (compartment p)
   Genes: ECs4751

858. Lysophospholipase L1 (2-acylglycerophosphoglycerol, n-C18:0) (periplasm)
   ES1agpg180 + ESh2o -> ESg3pg + ESh + ESocdca  (compartment p)
   Genes: ECs4153

859. cardiolipin synthase (periplasmic, n-C18:1)
   2 ESpg181 <-> ESclpn181 + ESglyc  (compartment p)
   Genes: (ECs1749) or (ECs0867)

860. cardiolipin hydrolase (periplasm, n-C18:1)
   ESclpn181 + ESh2o -> ESh + ESpa181 + ESpg181  (compartment p)
   Genes: NONE

861. Phosphatidate phosphatase (periplasmic, n-C18:1)
   ESh2o + ESpa181 -> ES12dgr181 + ESpi  (compartment p)
   Genes: ECs4755

862. Phospholipase A1 (phosphatidate, n-C18:1) (periplasm)
   ESh2o + ESpa181 -> ES2odec11eg3p + ESocdcea  (compartment p)
   Genes: ECs4751

863. Phospholipase A2 (phosphatidate, n-C18:1) (periplasm)
   ESh2o + ESpa181 -> ES1odec11eg3p + ESh + ESocdcea  (compartment p)
   Genes: ECs4751

864. Lysophospholipase L1 (2-acylglycerophosphotidate, n-C18:1) (periplasm)
   ES1odec11eg3p + ESh2o -> ESglyc3p + ESh + ESocdcea  (compartment p)
   Genes: ECs4055

865. Phospholipase A1 (phosphatidylglycerol, n-C18:1) (periplasm)
   ESh2o + ESpg181 -> ES2agpg181 + ESh + ESocdcea  (compartment p)
   Genes: ECs4751

866. Phospholipase A2 (phosphatidylglycerol, n-C18:1) (periplasm)
   ESh2o + ESpg181 -> ES1agpg181 + ESh + ESocdcea  (compartment p)
   Genes: ECs4751

867. Lysophospholipase L1 (2-acylglycerophosphoglycerol, n-C18:1) (periplasm)
   ES1agpg181 + ESh2o -> ESg3pg + ESh + ESocdcea  (compartment p)
   Genes: ECs4206

868. phosphatidylglycerol phosphate phosphatase (periplasm, n-C14:0)
   ESh2o + ESpgp140 -> ESpg140 + ESpi  (compartment p)
   Genes: (ECs1851) or (ECs0471)

869. phosphatidylglycerol phosphate phosphatase (periplasm, n-C14:1)
   ESh2o + ESpgp141 -> ESpg141 + ESpi  (compartment p)
   Genes: (ECs0471) or (ECs1851)

870. phosphatidylglycerol phosphate phosphatase (periplasm, n-C16:0)
   ESh2o + ESpgp160 -> ESpg160 + ESpi  (compartment p)
   Genes: (ECs0471) or (ECs1851)

871. phosphatidylglycerol phosphate phosphatase (periplasm, n-C16:1)
   ESh2o + ESpgp161 -> ESpg161 + ESpi  (compartment p)
   Genes: (ECs1851) or (ECs0471)

872. phosphatidylglycerol phosphate phosphatase (periplasm, n-C18:0)
   ESh2o + ESpgp180 -> ESpg180 + ESpi  (compartment p)
   Genes: (ECs1851) or (ECs0471)

873. phosphatidylglycerol phosphate phosphatase (periplasm, n-C18:1)
   ESh2o + ESpgp181 -> ESpg181 + ESpi  (compartment p)
   Genes: (ECs0471) or (ECs1851)

874. Phospholipase A1 (phosphatidylethanolamine, n-C12:0) (periplasm)
   ESh2o + ESpe120 -> ES2agpe120 + ESddca + ESh  (compartment p)
   Genes: ECs4751

875. Phospholipase A1 (phosphatidylethanolamine, n-C14:0) (periplasm)
   ESh2o + ESpe140 -> ES2agpe140 + ESh + ESttdca  (compartment p)
   Genes: ECs4751

876. Phospholipase A1 (phosphatidylethanolamine, n-C14:1) (periplasm)
   ESh2o + ESpe141 -> ES2agpe141 + ESh + ESttdcea  (compartment p)
   Genes: ECs4751

877. Phospholipase A1 (phosphatidylethanolamine, n-C16:0) (periplasm)
   ESh2o + ESpe160 -> ES2agpe160 + ESh + EShdca  (compartment p)
   Genes: ECs4751

878. Phospholipase A1 (phosphatidylethanolamine, n-C16:1) (periplasm)
   ESh2o + ESpe161 -> ES2agpe161 + ESh + EShdcea  (compartment p)
   Genes: ECs4751

879. Phospholipase A1 (phosphatidylethanolamine, n-C18:0) (periplasm)
   ESh2o + ESpe180 -> ES2agpe180 + ESh + ESocdca  (compartment p)
   Genes: ECs4751

880. Phospholipase A1 (phosphatidylethanolamine, n-C18:1) (periplasm)
   ESh2o + ESpe181 -> ES2agpe181 + ESh + ESocdcea  (compartment p)
   Genes: ECs4751

881. Phospholipase A2 (phosphatidylethanolamine, n-C12:0) (periplasm)
   ESh2o + ESpe120 -> ES1agpe120 + ESddca + ESh  (compartment p)
   Genes: ECs4751

882. Lysophospholipase L1 (2-acylglycerophosphoethanolamine, n-C12:0) (periplasm)
   ES1agpe120 + ESh2o -> ESddca + ESg3pe + ESh  (compartment p)
   Genes: ECs4056

883. Glycerophosphodiester phosphodiesterase (Glycerophosphoethanolamine)
   ESg3pe + ESh2o -> ESetha + ESglyc3p + ESh  (compartment p)
   Genes: ECs5210

884. Phospholipase A2 (phosphatidylethanolamine, n-C14:0) (periplasm)
   ESh2o + ESpe140 -> ES1agpe140 + ESh + ESttdca  (compartment p)
   Genes: ECs4751

885. Lysophospholipase L1 (2-acylglycerophosphoethanolamine, n-C14:0) (periplasm)
   ES1agpe140 + ESh2o -> ESg3pe + ESh + ESttdca  (compartment p)
   Genes: ECs4066

886. Phospholipase A2 (phosphatidylethanolamine, n-C14:1) (periplasm)
   ESh2o + ESpe141 -> ES1agpe141 + ESh + ESttdcea  (compartment p)
   Genes: ECs4751

887. Lysophospholipase L1 (2-acylglycerophosphoethanolamine, n-C14:1) (periplasm)
   ES1agpe141 + ESh2o -> ESg3pe + ESh + ESttdcea  (compartment p)
   Genes: ECs4068

888. Phospholipase A2 (phosphatidylethanolamine, n-C16:0) (periplasm)
   ESh2o + ESpe160 -> ES1agpe160 + ESh + EShdca  (compartment p)
   Genes: ECs4751

889. Lysophospholipase L1 (2-acylglycerophosphoethanolamine, n-C16:0) (periplasm)
   ES1agpe160 + ESh2o -> ESg3pe + ESh + EShdca  (compartment p)
   Genes: ECs4075

890. Phospholipase A2 (phosphatidylethanolamine, n-C16:1) (periplasm)
   ESh2o + ESpe161 -> ES1agpe161 + ESh + EShdcea  (compartment p)
   Genes: ECs4751

891. Lysophospholipase L1 (2-acylglycerophosphoethanolamine, n-C16:1) (periplasm)
   ES1agpe161 + ESh2o -> ESg3pe + ESh + EShdcea  (compartment p)
   Genes: ECs4077

892. Phospholipase A2 (phosphatidylethanolamine, n-C18:0) (periplasm)
   ESh2o + ESpe180 -> ES1agpe180 + ESh + ESocdca  (compartment p)
   Genes: ECs4751

893. Lysophospholipase L1 (2-acylglycerophosphoethanolamine, n-C18:0) (periplasm)
   ES1agpe180 + ESh2o -> ESg3pe + ESh + ESocdca  (compartment p)
   Genes: ECs4095

894. Phospholipase A2 (phosphatidylethanolamine, n-C18:1) (periplasm)
   ESh2o + ESpe181 -> ES1agpe181 + ESh + ESocdcea  (compartment p)
   Genes: ECs4751

895. Lysophospholipase L1 (2-acylglycerophosphoethanolamine, n-C18:1) (periplasm)
   ES1agpe181 + ESh2o -> ESg3pe + ESh + ESocdcea  (compartment p)
   Genes: ECs4096

896. Glycerophosphodiester phosphodiesterase (Glycerophosphocholine)
   EEg3pc + EEh2o -> EEchol + EEglyc3p + EEh  (cytosol)
   Genes: Z4817

897. glycerol-3-phosphate acyltransferase (C12:0)
   EEddcaacp + EEglyc3p -> EE1ddecg3p + EEacp  (cytosol)
   Genes: Z5640

898. 1-tetradecanoyl-sn-glycerol 3-phosphate O-acyltransferase (n-C12:0)
   EE1ddecg3p + EEddcaacp -> EEacp + EEpa120  (cytosol)
   Genes: Z4372

899. CDP-diacylglycerol synthetase (n-C12:0)
   EEctp + EEh + EEpa120 -> EEcdpdddecg + EEppi  (cytosol)
   Genes: Z0186

900. CDP-Diacylglycerol pyrophostatase (n-C12:0)
   EEcdpdddecg + EEh2o -> EEcmp + 2 EEh + EEpa120  (cytosol)
   Genes: Z5463

901. aldose reductase (acetol)
   EEacetol + EEh + EEnadh -> EE12ppd-R + EEnad  (cytosol)
   Genes: Z5500

902. CDP-diacylglycerol synthetase (n-C14:0)
   EEctp + EEh + EEpa140 -> EEcdpdtdecg + EEppi  (cytosol)
   Genes: Z0186

903. CDP-Diacylglycerol pyrophostatase (n-C14:0)
   EEcdpdtdecg + EEh2o -> EEcmp + 2 EEh + EEpa140  (cytosol)
   Genes: Z5463

904. CDP-diacylglycerol synthetase (n-C14:1)
   EEctp + EEh + EEpa141 -> EEcdpdtdec7eg + EEppi  (cytosol)
   Genes: Z0186

905. CDP-Diacylglycerol pyrophostatase (n-C14:1)
   EEcdpdtdec7eg + EEh2o -> EEcmp + 2 EEh + EEpa141  (cytosol)
   Genes: Z5463

906. CDP-diacylglycerol synthetase (n-C16:0)
   EEctp + EEh + EEpa160 -> EEcdpdhdecg + EEppi  (cytosol)
   Genes: Z0186

907. CDP-Diacylglycerol pyrophostatase (n-C16:0)
   EEcdpdhdecg + EEh2o -> EEcmp + 2 EEh + EEpa160  (cytosol)
   Genes: Z5463

908. CDP-diacylglycerol synthetase (n-C16:1)
   EEctp + EEh + EEpa161 -> EEcdpdhdec9eg + EEppi  (cytosol)
   Genes: Z0186

909. CDP-Diacylglycerol pyrophostatase (n-C16:1)
   EEcdpdhdec9eg + EEh2o -> EEcmp + 2 EEh + EEpa161  (cytosol)
   Genes: Z5463

910. CDP-diacylglycerol synthetase (n-C18:0)
   EEctp + EEh + EEpa180 -> EEcdpdodecg + EEppi  (cytosol)
   Genes: Z0186

911. CDP-Diacylglycerol pyrophostatase (n-C18:0)
   EEcdpdodecg + EEh2o -> EEcmp + 2 EEh + EEpa180  (cytosol)
   Genes: Z5463

912. CDP-diacylglycerol synthetase (n-C18:1)
   EEctp + EEh + EEpa181 -> EEcdpdodec11eg + EEppi  (cytosol)
   Genes: Z0186

913. CDP-Diacylglycerol pyrophostatase (n-C18:1)
   EEcdpdodec11eg + EEh2o -> EEcmp + 2 EEh + EEpa181  (cytosol)
   Genes: Z5463

914. Phosphatidylserine decarboxylase (n-C12:0)
   EEh + EEps120 -> EEco2 + EEpe120  (cytosol)
   Genes: Z5766

915. Phosphatidylserine decarboxylase (n-C14:0)
   EEh + EEps140 -> EEco2 + EEpe140  (cytosol)
   Genes: Z5766

916. Phosphatidylserine decarboxylase (n-C14:1)
   EEh + EEps141 -> EEco2 + EEpe141  (cytosol)
   Genes: Z5766

917. Phosphatidylserine decarboxylase (n-C16:0)
   EEh + EEps160 -> EEco2 + EEpe160  (cytosol)
   Genes: Z5766

918. Phosphatidylserine decarboxylase (n-C16:1)
   EEh + EEps161 -> EEco2 + EEpe161  (cytosol)
   Genes: Z5766

919. cyclopropane fatty acid synthase (Phosphatidylethanolamine, n-C16:0)
   2 EEamet + EEpe161 -> 2 EEahcys + EEcpe160 + 2 EEh  (cytosol)
   Genes: Z2686

920. Phosphatidylserine decarboxylase (n-C18:0)
   EEh + EEps180 -> EEco2 + EEpe180  (cytosol)
   Genes: Z5766

921. Phosphatidylserine decarboxylase (n-C18:1)
   EEh + EEps181 -> EEco2 + EEpe181  (cytosol)
   Genes: Z5766

922. cyclopropane fatty acid synthase (Phosphatidylethanolamine, n-C18:0)
   2 EEamet + EEpe181 -> 2 EEahcys + EEcpe180 + 2 EEh  (cytosol)
   Genes: Z2686

923. Phosphatidate phosphatase (n-C18:1)
   EEh2o + EEpa181 -> EE12dgr181 + EEpi  (cytosol)
   Genes: Z2529

924. diacylglycerol kinase (n-C18:1)
   EE12dgr181 + EEatp -> EEadp + EEh + EEpa181  (cytosol)
   Genes: (Z5641) or (Z1578)

925. Phosphatidylglycerol synthase (n-C18:1)
   EEcdpdodec11eg + EEglyc3p -> EEcmp + EEh + EEpgp181  (cytosol)
   Genes: Z3000

926. phosphatidylglycerol phosphate phosphatase (n-C18:1)
   EEh2o + EEpgp181 -> EEpg181 + EEpi  (cytosol)
   Genes: (Z0520) or (Z2529)

927. cyclopropane fatty acid synthase (Phosphatidylglycerol, n-C18:0)
   2 EEamet + EEpg181 -> 2 EEahcys + EEcpg180 + 2 EEh  (cytosol)
   Genes: Z2686

928. Lysophospholipase L2 (acyltransferase, 2-acyl-glycerophosphoethanolamine, n-C18:1)
   EE2agpe181 + EEpg181 -> EEapg181 + EEg3pe  (cytosol)
   Genes: Z5346

929. Glycerophosphodiester phosphodiesterase (Glycerophosphoethanolamine)
   EEg3pe + EEh2o -> EEetha + EEglyc3p + EEh  (cytosol)
   Genes: Z4817

930. glycerol-3-phosphate acyltransferase (C14:0)
   EEglyc3p + EEmyrsacp -> EE1tdecg3p + EEacp  (cytosol)
   Genes: Z5640

931. 1-tetradecanoyl-sn-glycerol 3-phosphate O-acyltransferase (n-C14:0)
   EE1tdecg3p + EEmyrsacp -> EEacp + EEpa140  (cytosol)
   Genes: Z4372

932. Phosphatidate phosphatase (n-C14:0)
   EEh2o + EEpa140 -> EE12dgr140 + EEpi  (cytosol)
   Genes: Z2529

933. diacylglycerol kinase (n-C14:0)
   EE12dgr140 + EEatp -> EEadp + EEh + EEpa140  (cytosol)
   Genes: (Z5641) or (Z1578)

934. glycerol-3-phosphate acyltransferase (C14:1)
   EEglyc3p + EEtdeacp -> EE1tdec7eg3p + EEacp  (cytosol)
   Genes: Z5640

935. 1-tetradec-7-enoyl-sn-glycerol 3-phosphate O-acyltransferase (n-C14:1)
   EE1tdec7eg3p + EEtdeacp -> EEacp + EEpa141  (cytosol)
   Genes: Z4372

936. Phosphatidate phosphatase (n-C14:1)
   EEh2o + EEpa141 -> EE12dgr141 + EEpi  (cytosol)
   Genes: Z2529

937. diacylglycerol kinase (n-C14:1)
   EE12dgr141 + EEatp -> EEadp + EEh + EEpa141  (cytosol)
   Genes: (Z5641) or (Z1578)

938. glycerol-3-phosphate acyltransferase (C16:0)
   EEglyc3p + EEpalmacp -> EE1hdecg3p + EEacp  (cytosol)
   Genes: Z5640

939. 1-hexadecanoyl-sn-glycerol 3-phosphate O-acyltransferase (n-C16:0)
   EE1hdecg3p + EEpalmacp -> EEacp + EEpa160  (cytosol)
   Genes: Z4372

940. Phosphatidate phosphatase (n-C16:0)
   EEh2o + EEpa160 -> EE12dgr160 + EEpi  (cytosol)
   Genes: Z2529

941. diacylglycerol kinase (n-C16:0)
   EE12dgr160 + EEatp -> EEadp + EEh + EEpa160  (cytosol)
   Genes: (Z5641) or (Z1578)

942. glycerol-3-phosphate acyltransferase (C16:1)
   EEglyc3p + EEhdeacp -> EE1hdec9eg3p + EEacp  (cytosol)
   Genes: Z5640

943. 1-hexadec-7-enoyl-sn-glycerol 3-phosphate O-acyltransferase (n-C16:1)
   EE1hdec9eg3p + EEhdeacp -> EEacp + EEpa161  (cytosol)
   Genes: Z4372

944. Phosphatidate phosphatase (n-C16:1)
   EEh2o + EEpa161 -> EE12dgr161 + EEpi  (cytosol)
   Genes: Z2529

945. diacylglycerol kinase (n-C16:1)
   EE12dgr161 + EEatp -> EEadp + EEh + EEpa161  (cytosol)
   Genes: (Z5641) or (Z1578)

946. glycerol-3-phosphate acyltransferase (C18:0)
   EEglyc3p + EEocdcaacp -> EE1odecg3p + EEacp  (cytosol)
   Genes: Z5640

947. 1-octadecanoyl-sn-glycerol 3-phosphate O-acyltransferase (n-C18:0)
   EE1odecg3p + EEocdcaacp -> EEacp + EEpa180  (cytosol)
   Genes: Z4372

948. Phosphatidate phosphatase (n-C18:0)
   EEh2o + EEpa180 -> EE12dgr180 + EEpi  (cytosol)
   Genes: Z2529

949. diacylglycerol kinase (n-C18:0)
   EE12dgr180 + EEatp -> EEadp + EEh + EEpa180  (cytosol)
   Genes: (Z5641) or (Z1578)